One subsystem of Path2Models BMID000000140864, a genome-scale metabolic model of Methylobacterium populi (strain ATCC BAA-705 / NCIMB 13946 / BJ001): 1 reaction and 3 genes.
The model assigns no subsystems; reactions are grouped by the KEGG pathway of their KEGG reaction, so a group may be only a fragment of its pathway. Arrows are two-way because the pipeline did not curate directions.

1. R08034, EC 1.12.7.2, 1.12.99.6, 1.2.7.1, 1.2.7.4, 1.2.99.2, 2.1.1.245
   2,4-Diamino-6-nitrotoluene <-> 2,4-Diamino-6-hydroxylaminotoluene  (intracellular)
   Genes: MPOP_RS06160 [Mpop_1232] or MPOP_RS17700 [Mpop_3560] or MPOP_RS17705 [Mpop_3561]

Genes: MPOP_RS06160, MPOP_RS17700, MPOP_RS17705

Subsystem: Nitrotoluene degradation